AGORA 1.03 Providencia alcalifaciens DSM 30120: Phenylalanine metabolism
Organism: Providencia alcalifaciens DSM 30120
13 reactions and 17 genes.

- D-Erythrose 4-phosphate + H2O + Phosphoenolpyruvate -> 2-Dehydro-3-deoxy-D-arabino-heptonate 7-phosphate + phosphate in the cytosol. 3-deoxy-D-arabino-heptulosonate 7-phosphate synthetase (EC 2.5.1.54), encoded by 520999.6.peg.2904 or 520999.6.peg.3001 or 520999.6.peg.3670.
- 2-Dehydro-3-deoxy-D-arabino-heptonate 7-phosphate -> 3-Dehydroquinate + phosphate in the cytosol. 3-dehydroquinate synthase (EC 4.2.3.4), encoded by 520999.6.peg.428.
- 3-Dehydroquinate -> 3-Dehydroshikimate + H2O in the cytosol. 3-dehydroquinate dehydratase, irreversible (EC 4.2.1.10), encoded by 520999.6.peg.1926.
- 3-Dehydroshikimate + H+ + NADPH <-> NADP+ + Shikimate in the cytosol. shikimate dehydrogenase (EC 1.1.1.25, 1.1.1.282), encoded by 520999.6.peg.50.
- ATP + Shikimate -> ADP + H+ + Shikimate 5-phosphate in the cytosol. shikimate kinase (EC 2.7.1.71), encoded by 520999.6.peg.406 or 520999.6.peg.429.
- Phosphoenolpyruvate + Shikimate 5-phosphate <-> 5-O-(1-Carboxyvinyl)-3-phosphoshikimate + phosphate in the cytosol. 3-phosphoshikimate 1-carboxyvinyltransferase (EC 2.5.1.19), encoded by 520999.6.peg.753.
- 5-O-(1-Carboxyvinyl)-3-phosphoshikimate -> chorismate + phosphate in the cytosol. chorismate synthase (EC 4.2.3.5), encoded by 520999.6.peg.3032.
- chorismate -> Prephenate in the cytosol. chorismate mutase (EC 5.4.99.5), encoded by 520999.6.peg.3667 or 520999.6.peg.3669.
- L-Arogenate + Oxaloacetate <-> L-aspartate(1-) + Prephenate in the cytosol. L-arogenate:2-oxoglutarate aminotransferase, encoded by 520999.6.peg.1232 or 520999.6.peg.1808.
- H+ + Prephenate -> CO2 + H2O + keto-phenylpyruvate in the cytosol. prephenate dehydratase (EC 4.2.1.51, 4.2.1.91), encoded by 520999.6.peg.3667.
- 2-Oxoglutarate + L-phenylalanine <-> L-glutamate(1-) + keto-phenylpyruvate in the cytosol. Phenylalanine Transaminase (EC 2.6.1.1, 2.6.1.5, 2.6.1.57), encoded by 520999.6.peg.638.
- H2O + NAD+ + phenylacetaldehyde -> 2 H+ + NADH + phenylacetate in the cytosol. Phenylacetaldehyde:NAD+ Oxidoreductase Phenylalanine Metabolism Styrene Degradation, encoded by 520999.6.peg.95.
- ATP + CoA + phenylacetate -> AMP + phenylacetyl-CoA(4-) + Diphosphate in the cytosol. Phenylacetate Coenzyme A Ligase (EC 6.2.1.30), encoded by 520999.6.peg.2521.